One subsystem of EMBL GEMs Streptococcus dysgalactiae subsp equisimilis AC 2713, a genome-scale metabolic model of Streptococcus dysgalactiae subsp equisimilis AC 2713: 3 reactions and 3 genes.
The model file names no subsystems; reactions are grouped by the subsystem or pathway that their identifiers have in BiGG, VMH, KEGG or MetaCyc, so a group may be only a fragment of its pathway.

reaction | equation | compartment | EC | gene rule | PMID
Citrate lyase | Citrate -> Acetate + Oxaloacetate | cytosol | 4.1.3.6 | WP_012766944.1 and citF and WP_015057568.1 | -
Fumarase | Fumarate + H2O <-> L-Malate | cytosol | 4.2.1.2 | - | -
Isocitrate dehydrogenase (NADP) | Isocitrate + NADP+ <-> 2-Oxoglutarate + CO2 + NADPH | cytosol | 1.1.1.42 | - | -

Genes: WP_012766944.1, citF, WP_015057568.1

Subsystem: Citric Acid Cycle